Tepidimicrobiaceae_MAG_09_testmultiplegenomes (TheMEMOLab/SalmonMicrobialGenomeAtlas_SMGA): Peptidoglycan biosynthesis
Organism: an organism or community that the file does not name
7 reactions and 6 genes.
The model file names no subsystems; reactions are grouped by the subsystem or pathway that their identifiers have in BiGG, VMH, KEGG or MetaCyc, so a group may be only a fragment of its pathway.

1. UDP N acetylmuramoyl L alanyl D glutamyl L lysine alanyl D alanine, EC 6.3.2.10
   ATP + D-Alanyl-D-alanine + UDP-N-acetylmuramoyl-L-alanyl-gamma-D-glutamyl-L-lysine → H+ + ADP + Phosphate + UDP-N-acetylmuramoyl-L-alanyl-gamma-D-glutamyl-L-lysyl-D-alanyl-D-alanine  (cytosol)
   Genes: Tepidimicrobiaceae_MAG_09__testmultiplegenomes.RAST.CDS.1605 or Tepidimicrobiaceae_MAG_09__testmultiplegenomes.RAST.CDS.620

2. UDPMurAcoyl L Ala D gamma Glu L Lys D Ala D Ala undecaprenyl phosphate phospho N acetylmuramoyl pentapeptide transferase, EC 2.7.8.13
   UDP-N-acetylmuramoyl-L-alanyl-gamma-D-glutamyl-L-lysyl-D-alanyl-D-alanine + Undecaprenyl phosphate ⇌ UMP + Undecaprenyl-diphospho-N-acetylmuramoyl-L-alanyl-gamma-D-glutamyl-L-lysyl-D-alanyl-D-alanine  (cytosol)
   Genes: Tepidimicrobiaceae_MAG_09__testmultiplegenomes.RAST.CDS.1072

3. UDP N acetyl D glucosamine N acetyl alpha D muramyloyl L Ala gamma D Glu L Lys D Ala D Ala diphosphoundecaprenol 4 beta N acetylglucosaminlytransferase, EC 2.4.1.227
   UDP-N-acetyl-D-glucosamine + Undecaprenyl-diphospho-N-acetylmuramoyl-L-alanyl-gamma-D-glutamyl-L-lysyl-D-alanyl-D-alanine ⇌ UDP + Undecaprenyl-diphospho-N-acetylmuramoyl-(N-acetylglucosamine)-L-alanyl-gamma-D-glutamyl-L-lysyl-D-alanyl-D-alanine  (cytosol)
   Genes: Tepidimicrobiaceae_MAG_09__testmultiplegenomes.RAST.CDS.1075

4. Undecaprenyl diphospho N acetylmuramoyl N acetylglucosamine L alanyl gamma D glutamyl L lysyl D alanyl D alanine ammonia ligase ADP forming, EC 6.3.5.-
   ATP + Ammonium + Undecaprenyl-diphospho-N-acetylmuramoyl-(N-acetylglucosamine)-L-alanyl-gamma-D-glutamyl-L-lysyl-D-alanyl-D-alanine → H+ + ADP + Phosphate + Undecaprenyl-diphospho-N-acetylmuramoyl-(N-acetylglucosamine)-L-alanyl-D-isoglutaminyl-L-lysyl-D-alanyl-D-alanine  (cytosol)
   Genes: Tepidimicrobiaceae_MAG_09__testmultiplegenomes.RAST.CDS.1400

5. UDP N acetylmuramoyl L alanyl gamma D glutamyl meso 2 6 diaminopimeloyl D alanyl D alanine undecaprenyl phosphate phospho N acetylmuramoyl pentapeptide transferase, EC 2.7.8.13
   UDP-N-acetylmuramoyl-L-alanyl-D-glutamyl-meso-2,6-diaminopimeloyl-D-alanyl-D-alanine + Undecaprenyl phosphate ⇌ UMP + Undecaprenyl-diphospho-N-acetylmuramoyl-L-alanyl-D-glutamyl-meso-2,6-diaminopimeloyl-D-alanyl-D-alanine  (cytosol)
   Genes: Tepidimicrobiaceae_MAG_09__testmultiplegenomes.RAST.CDS.1072

6. UDP N acetyl D glucosamine undecaprenyl diphospho N acetylmuramoyl L alanyl gamma D glutamyl meso 2 6 diaminopimeloyl D alanyl D alanine 4 beta N acetylglucosaminlytransferase, EC 2.4.1.227
   UDP-N-acetyl-D-glucosamine + Undecaprenyl-diphospho-N-acetylmuramoyl-L-alanyl-D-glutamyl-meso-2,6-diaminopimeloyl-D-alanyl-D-alanine ⇌ UDP + Undecaprenyl-diphospho-N-acetylmuramoyl-(N-acetylglucosamine)-L-ala-D-glu-meso-2,6-diaminopimeloyl-D-ala-D-ala  (cytosol)
   Genes: Tepidimicrobiaceae_MAG_09__testmultiplegenomes.RAST.CDS.1075

7. undecaprenyl diphosphate phosphohydrolase, EC 3.6.1.27
   H2O + Undecaprenyl diphosphate → 2 H+ + Phosphate + Undecaprenyl phosphate  (cytosol)
   Genes: Tepidimicrobiaceae_MAG_09__testmultiplegenomes.RAST.CDS.421

Genes: Tepidimicrobiaceae_MAG_09__testmultiplegenomes.RAST.CDS.1605, Tepidimicrobiaceae_MAG_09__testmultiplegenomes.RAST.CDS.620, Tepidimicrobiaceae_MAG_09__testmultiplegenomes.RAST.CDS.1400, Tepidimicrobiaceae_MAG_09__testmultiplegenomes.RAST.CDS.1075, Tepidimicrobiaceae_MAG_09__testmultiplegenomes.RAST.CDS.421, Tepidimicrobiaceae_MAG_09__testmultiplegenomes.RAST.CDS.1072